One subsystem of Model_iJB785 (dwelkie/iJB785-Matlab-2016-PNAS), a genome-scale metabolic model of Synechococcus elongatus PCC 7942 = FACHB-805: 15 reactions and 12 genes.

- Pyruvate + H+ + D-Glyceraldehyde 3-phosphate => 1-Deoxy-D-xylulose 5-phosphate + CO2 in the cytosol. 1-deoxy-D-xylulose 5-phosphate synthase (EC 2.2.1.7), encoded by Synpcc7942_0430.
- 1-Deoxy-D-xylulose 5-phosphate + H+ + NADPH => 2-C-Methyl-D-erythritol 4-phosphate + NADP+ in the cytosol. 1-deoxy-D-xylulose reductoisomerase (EC 1.1.1.267), encoded by Synpcc7942_1513.
- H+ + 2-C-Methyl-D-erythritol 4-phosphate + CTP => 4-(Cytidine 5'-diphospho)-2-C-methyl-D-erythritol + Diphosphate in the cytosol. 2-C-methyl-D-erythritol 4-phosphate cytidylyltransferase (EC 2.7.7.60), encoded by Synpcc7942_0681.
- 4-(Cytidine 5'-diphospho)-2-C-methyl-D-erythritol + ATP => 2-Phospho-4-(cytidine 5'-diphospho)-2-C-methyl-D-erythritol + ADP + H+ in the cytosol. 4-(cytidine 5'-diphospho)-2-C-methyl-D-erythritol kinase (EC 2.7.1.148), encoded by Synpcc7942_0310.
- 2-Phospho-4-(cytidine 5'-diphospho)-2-C-methyl-D-erythritol => CMP + 2-C-Methyl-D-erythritol 2,4-cyclodiphosphate in the cytosol. 2-C-methyl-D-erythritol 2,4-cyclodiphosphate synthase (EC 4.6.1.12), encoded by Synpcc7942_1170.
- H+ + 2-C-Methyl-D-erythritol 2,4-cyclodiphosphate + 2 Reduced ferredoxin => H2O + 1-Hydroxy-2-methyl-2-butenyl 4-diphosphate + 2 Oxidized ferredoxin in the cytosol. 2-C-methyl-D-erythritol 2,4 cyclodiphosphate dehydratase (ferredoxin utilizing), encoded by Synpcc7942_0713.
- H+ + 1-Hydroxy-2-methyl-2-butenyl 4-diphosphate + NADPH => H2O + Isopentenyl diphosphate + NADP+ in the cytosol. 1-hydroxy-2-methyl-2-(E)-butenyl 4-diphosphate reductase (ipdp) (EC 1.17.1.2), encoded by Synpcc7942_0073.
- trans,trans-Farnesyl diphosphate + 8 Isopentenyl diphosphate => 8 Diphosphate + di-trans,poly-cis-Undecaprenyl diphosphate in the cytosol. Undecaprenyl diphosphate synthase (EC 2.5.1, 2.5.1.31, 2.5.1.), encoded by Synpcc7942_0264.
- Dimethylallyl diphosphate + Isopentenyl diphosphate => Diphosphate + Geranyl diphosphate in the cytosol. Dimethylallyltranstransferase (EC 2.5.1.1), encoded by Synpcc7942_0776.
- Geranyl diphosphate + Isopentenyl diphosphate => trans,trans-Farnesyl diphosphate + Diphosphate in the cytosol. Geranyltranstransferase (EC 2.5.1.10), encoded by Synpcc7942_0776.
- trans,trans-Farnesyl diphosphate + Isopentenyl diphosphate => Diphosphate + Geranylgeranyl diphosphate in the cytosol. Farnesyltranstransferase (EC 2.5.1.29), encoded by Synpcc7942_0776.
- 3 H+ + 3 NADPH + Geranylgeranyl diphosphate => Phytyl diphosphate + 3 NADP+ in the cytosol. Geranylgeranyl diphosphate reductase (EC 1.3.1.83), encoded by Synpcc7942_0385.
- Geranyl diphosphate + 7 Isopentenyl diphosphate => all-trans-Nonaprenyl diphosphate + 7 Diphosphate in the cytosol. Nonaprenyl-diphosphate synthase (gyeranyl-diphosphate specific), encoded by Synpcc7942_2362.
- Isopentenyl diphosphate <=> Dimethylallyl diphosphate in the cytosol. Isopentenyl-diphosphate D-isomerase (EC 5.3.3.2), encoded by Synpcc7942_1933.
- H+ + 1-Hydroxy-2-methyl-2-butenyl 4-diphosphate + NADPH => H2O + Dimethylallyl diphosphate + NADP+ in the cytosol. 1-hydroxy-2-methyl-2-(E)-butenyl 4-diphosphate reductase (dmpp) (EC 1.17.1.2), encoded by Synpcc7942_0073.

Subsystem: Terpenoid Biosynthesis